# Base excision repair - Francisella tularensis subsp. tularensis TI0902
KEGG pathway ftt03410
Organism: Francisella tularensis subsp. tularensis TI0902 (Prokaryotes > Bacteria > other Gammaproteobacteria > Francisella)
Derived from the reference map by orthology, which does not show that the pathway is active here.
Class: Genetic Information Processing > Replication and repair

Base excision repair (BER) is the predominant DNA damage repair pathway for the processing of small base lesions, derived from oxidation and alkylation damages. BER is normally defined as DNA repair initiated by lesion-specific DNA glycosylases and completed by either of the two sub-pathways: short-patch BER where only one nucleotide is replaced and long-patch BER where 2-13 nucleotides are replaced. Each sub-pathway of BER relies on the formation of protein complexes that assemble at the site of the DNA lesion and facilitate repair in a coordinated fashion. This process of complex formation appears to provide an increase in specificity and efficiency to the BER pathway, thereby facilitating the maintenance of genome integrity by preventing the accumulation of highly toxic repair intermediates.

Genes:
* nth (FTV_0608): Endonuclease III [K10773; EC 3.2.2.-, 4.2.99.18]
* ung (FTV_1506): Uracil-DNA glycosylase family 1 [K03648; EC 3.2.2.27]
* FTV_0625: DNA-3-methyladenine glycosylase II [K03652; EC 3.2.2.21]
* mutM (FTV_0651): Formamidopyrimidine-DNA glycosylase [K10563; EC 3.2.2.23, 4.2.99.18]
* xthA (FTV_0914): Exodeoxyribonuclease III [K01142; EC 3.1.11.2]
* polA (FTV_0103): DNA polymerase I [K02335; EC 2.7.7.7]
* recJ (FTV_0445): Single-stranded-DNA-specific exonuclease RecJ [K07462; EC 3.1.-.-]
* ligN (FTV_1326): DNA ligase [K01972; EC 6.5.1.2]
